Purine synthesis in Streptococcus agalactiae STIR CD 01
Subsystem of AGORA2 Streptococcus agalactiae STIR CD 01, a genome-scale metabolic model of Streptococcus agalactiae STIR CD 01, version 2.01. It holds 11 reactions and 11 genes.

1. adenylsuccinate lyase (ADSL1r), EC 4.3.2.2
   N6-(1,2-Dicarboxyethyl)-AMP <-> AMP + Fumarate  (cytosol)
   Genes: (WP_000572890.1 or SAG0120_RS0104695) or (WP_000572890.1 or SAG0120_RS0104695)

2. adenylosuccinate lyase (ADSL2r), EC 4.3.2.2
   (S)-2-[5-Amino-1-(5-phospho-D-ribosyl)imidazole-4-carboxamido]succinate <-> 5-Amino-1-(5-Phospho-D-ribosyl)imidazole-4-carboxamide + Fumarate  (cytosol)
   Genes: (SAG0120_RS0104695 or WP_000572890.1) or (SAG0120_RS0104695 or WP_000572890.1)

3. Phosphoribosylaminoimidazolecarboxamide Formyltransferase (AICART), EC 2.1.2.3
   10-Formyltetrahydrofolate + 5-Amino-1-(5-Phospho-D-ribosyl)imidazole-4-carboxamide <-> 5-Formamido-1-(5-phospho-D-ribosyl)imidazole-4-carboxamide + 5,6,7,8-Tetrahydrofolate  (cytosol)
   Genes: 1154844.3.939_12.peg

4. IMP Cyclohydrolase (IMPC), EC 2.1.2.3, 3.5.4.10
   H2O + IMP <-> 5-Formamido-1-(5-phospho-D-ribosyl)imidazole-4-carboxamide  (cytosol)
   Genes: 1154844.3.939_12.peg

5. Glutamine Phosphoribosyldiphosphate Amidotransferase (GLUPRT), EC 2.4.2.14
   L-glutamine + H2O + 5-Phospho-alpha-D-ribose 1-diphosphate -> L-glutamate + Diphosphate + 5-Phospho-beta-D-ribosylamine  (cytosol)
   Genes: 1154844.3.943.peg

6. phosphoribosylglycinamide synthetase (PRAGS), EC 6.3.4.13
   ATP + Glycine + 5-Phospho-beta-D-ribosylamine -> ADP + N1-(5-Phospho-D-ribosyl)glycinamide + H+ + phosphate  (cytosol)
   Genes: 1154844.3.926.peg

7. phosphoribosylglycinamide formyltransferase, irreversible (GARFTi), EC 2.1.2.2
   10-Formyltetrahydrofolate + N1-(5-Phospho-D-ribosyl)glycinamide -> N2-Formyl-N1-(5-phospho-D-ribosyl)glycinamide + H+ + 5,6,7,8-Tetrahydrofolate  (cytosol)
   Genes: 1154844.3.941_3.peg

8. Phosphoribosylformylglycinamidine Synthase (PRFGS), EC 6.3.5.3
   ATP + N2-Formyl-N1-(5-phospho-D-ribosyl)glycinamide + L-glutamine + H2O -> ADP + 2-(Formamido)-N1-(5-phospho-D-ribosyl)acetamidine + L-glutamate + H+ + phosphate  (cytosol)
   Genes: 1154844.3.944_5_6.peg or 1154844.3.944_5_6.peg

9. phosphoribosylaminoimidazole synthase (PRAIS), EC 6.3.3.1
   ATP + 2-(Formamido)-N1-(5-phospho-D-ribosyl)acetamidine -> ADP + 5-amino-1-(5-phospho-D-ribosyl)imidazole + 2 H+ + phosphate  (cytosol)
   Genes: 1154844.3.942_8.peg

10. Phosphoribosylaminoimidazole carboxylase (AIRC4), EC 4.1.1.21
   5-amino-1-(5-phospho-D-ribosyl)imidazole + ATP + Bicarbonate -> 5-amino-1-(5-phospho-D-ribosyl)imidazole-4-carboxylate + ADP + H+ + phosphate  (cytosol)
   Genes: 1154844.3.924_15.peg or 1154844.3.925_22.peg

11. phosphoribosylaminoimidazolesuccinocarboxamide synthase (PRASCSi), EC 6.3.2.6
   5-amino-1-(5-phospho-D-ribosyl)imidazole-4-carboxylate + L-aspartate + ATP -> (S)-2-[5-Amino-1-(5-phospho-D-ribosyl)imidazole-4-carboxamido]succinate + ADP + H+ + phosphate  (cytosol)
   Genes: 1154844.3.945_10.peg

Genes: WP_000572890.1, SAG0120_RS0104695, 1154844.3.939_12.peg, 1154844.3.924_15.peg, 1154844.3.925_22.peg, 1154844.3.941_3.peg, 1154844.3.943.peg, 1154844.3.926.peg, 1154844.3.942_8.peg, 1154844.3.945_10.peg, 1154844.3.944_5_6.peg